One subsystem of KBase model GCF_000800475.2, a genome-scale metabolic model of Bifidobacterium pseudolongum PV8-2: 72 reactions and 9 genes.
The model file names no subsystems; reactions are grouped by the subsystem or pathway that their identifiers have in BiGG, VMH, KEGG or MetaCyc, so a group may be only a fragment of its pathway.

reaction | equation | compartment | EC | gene rule | PMID
Lysophospholipase L1 (2-acylglycerophosphoethanolamine, n-C16:1) (periplasm) | H2O + 1-Acyl-sn-glycero-3-phosphoethanolamine hexadec-9-enoyl <=> H+ + Glycerophosphoethanolamine + hexadecenoate | cytosol | 3.1.1.5 | AH67_RS00435 | -
Lysophospholipase L2 (2-acylglycerophosphoethanolamine, n-C12:0) | H2O + 2-Acyl-sn-glycero-3-phosphoethanolamine dodecanoyl <=> H+ + Glycerophosphoethanolamine + ddca | cytosol | 3.1.1.5 | AH67_RS00435 | -
Lysophospholipase L1 (2-acylglycerophosphoethanolamine, n-C18:1) (periplasm) | H2O + L-2-Lysophosphatidylethanolamine <=> H+ + Glycerophosphoethanolamine + octadecenoate | cytosol | 3.1.1.5 | AH67_RS00435 | -
Lysophospholipase L2 (2-acylglycerophosphoethanolamine, n-C16:0) | H2O + 2-Acyl-sn-glycero-3-phosphoethanolamine (n-C16:0) <=> H+ + Palmitate + Glycerophosphoethanolamine | cytosol | 3.1.1.5 | AH67_RS00435 | -
Lysophospholipase L1 (2-acylglycerophosphotidate, n-C16:0) (periplasm) | H2O + 1-hexadecanoyl-sn-glycerol 3-phosphate <=> 2 H+ + Glycerol-3-phosphate + Palmitate | cytosol | 3.1.1.5 | AH67_RS00435 | -
Lysophospholipase L2 (2-acylglycerophosphotidate, n-C12:0) | H2O + 2-dodecanoyl-sn-glycerol 3-phosphate <=> 2 H+ + Glycerol-3-phosphate + ddca | cytosol | 3.1.1.5 | AH67_RS00435 | -
Lysophospholipase L1 (2-acylglycerophosphotidate, n-C12:0) (periplasm) | H2O + 1-dodecanoyl-sn-glycerol 3-phosphate <=> H+ + Glycerol-3-phosphate + ddca | cytosol | 3.1.1.5 | AH67_RS00435 | -
Lysophospholipase L2 (2-acylglycerophosphotidate, n-C18:1) | H2O + 2-octadec-11-enoyl-sn-glycerol 3-phosphate <=> 2 H+ + Glycerol-3-phosphate + octadecenoate | cytosol | 3.1.1.5 | AH67_RS00435 | -
Glycerophosphodiester phosphodiesterase (Glycerophosphoglycerol) | H2O + Glycerophosphoglycerol <=> H+ + Glycerol-3-phosphate + Glycerol | cytosol | 3.1.4.46 | AH67_RS00905 | -
Lysophospholipase L1 (2-acylglycerophosphotidate, n-C18:1) (periplasm) | H2O + 1-octadec-11-enoyl-sn-glycerol 3-phosphate <=> 2 H+ + Glycerol-3-phosphate + octadecenoate | cytosol | 3.1.1.5 | AH67_RS00435 | -
sn-Glycerol-3-phosphate:NADP+ 2-oxidoreductase | NADP + Glycerol-3-phosphate <=> NADPH + H+ + Glycerone-phosphate | cytosol | 1.1.1.94 | AH67_RS01240 | -
sn-Glycerol-3-phosphate:NAD+ 2-oxidoreductase | NAD + Glycerol-3-phosphate <=> NADH + H+ + Glycerone-phosphate | cytosol | 1.1.1.8, 1.1.1.94 | AH67_RS01240 | -
Phosphatidylglycerol synthase (n-C16:0) | Glycerol-3-phosphate + CDP-1,2-dihexadecanoylglycerol <=> CMP + Phosphatidylglycerophosphate dihexadecanoyl | cytosol | 2.7.8.5 | AH67_RS04340 and AH67_RS05935 and AH67_RS04190 | -
Phosphatidylglycerol synthase (n-C18:1) | Glycerol-3-phosphate + CDP-1,2-dioctadec-11-enoylglycerol <=> CMP + Phosphatidylglycerophosphate dioctadec-11-enoyl | cytosol | 2.7.8.5 | AH67_RS04340 and AH67_RS05935 and AH67_RS04190 | -
Lysophospholipase L2 (2-acylglycerophosphotidate, n-C18:0) | H2O + 2-octadecanoyl-sn-glycerol 3-phosphate <=> 2 H+ + Glycerol-3-phosphate + ocdca | cytosol | 3.1.1.5 | AH67_RS00435 | -
Lysophospholipase L1 (2-acylglycerophosphotidate, n-C18:0) (periplasm) | H2O + 1-octadecanoyl-sn-glycerol 3-phosphate <=> H+ + Glycerol-3-phosphate + ocdca | cytosol | 3.1.1.5 | AH67_RS00435 | -
Lysophospholipase L2 (2-acylglycerophosphotidate, n-C16:1) | H2O + 2-hexadec-9-enoyl-sn-glycerol 3-phosphate <=> 2 H+ + Glycerol-3-phosphate + hexadecenoate | cytosol | 3.1.1.5 | AH67_RS00435 | -
Phosphatidylglycerol synthase (n-C18:0) | Glycerol-3-phosphate + CDP-1,2-dioctadecanoylglycerol <=> CMP + Phosphatidylglycerophosphate dioctadecanoyl | cytosol | 2.7.8.5 | AH67_RS04340 and AH67_RS05935 and AH67_RS04190 | -
Lysophospholipase L2 (2-acylglycerophosphotidate, n-C16:0) | H2O + 2-hexadecanoyl-sn-glycerol 3-phosphate <=> 2 H+ + Glycerol-3-phosphate + Palmitate | cytosol | 3.1.1.5 | AH67_RS00435 | -
Phosphatidylglycerol synthase (n-C14:1) | Glycerol-3-phosphate + CDP-1,2-ditetradec-7-enoylglycerol <=> CMP + Phosphatidylglycerophosphate ditetradec-7-enoyl | cytosol | 2.7.8.5 | AH67_RS04340 and AH67_RS05935 and AH67_RS04190 | -
sn-Glycero-3-phosphoethanolamine glycerophosphohydrolase | H2O + Glycerophosphoethanolamine <=> H+ + Glycerol-3-phosphate + Aminoethanol | cytosol | 3.1.4.2, 3.1.4.46 | AH67_RS00905 | -
Lysophospholipase L2 (2-acylglycerophosphotidate, n-C14:0) | H2O + 2-tetradecanoyl-sn-glycerol 3-phosphate <=> 2 H+ + Glycerol-3-phosphate + Myristic acid | cytosol | 3.1.1.5 | AH67_RS00435 | -
Phosphatidylglycerol synthase (n-C14:0) | Glycerol-3-phosphate + CDP-1,2-ditetradecanoylglycerol <=> CMP + Phosphatidylglycerophosphate ditetradecanoyl | cytosol | 2.7.8.5 | AH67_RS04340 and AH67_RS05935 and AH67_RS04190 | -
Lysophospholipase L1 (2-acylglycerophosphotidate, n-C16:1) (periplasm) | H2O + 1-hexadec-9-enoyl-sn-glycerol 3-phosphate <=> 2 H+ + Glycerol-3-phosphate + hexadecenoate | cytosol | 3.1.1.5 | AH67_RS00435 | -
Lysophospholipase L1 (2-acylglycerophosphotidate, n-C14:0) (periplasm) | H2O + 1-tetradecanoyl-sn-glycerol 3-phosphate <=> H+ + Glycerol-3-phosphate + Myristic acid | cytosol | 3.1.1.5 | AH67_RS00435 | -
Phosphatidylglycerol synthase (n-C12:0) | Glycerol-3-phosphate + CDP-1,2-didodecanoylglycerol <=> CMP + Phosphatidylglycerophosphate didodecanoyl | cytosol | 2.7.8.5 | AH67_RS04340 and AH67_RS05935 and AH67_RS04190 | -
Phosphatidylglycerol synthase (n-C16:1) | Glycerol-3-phosphate + CDP-1,2-dihexadec-9-enoylglycerol <=> CMP + Phosphatidylglycerophosphate dihexadec-9-enoyl | cytosol | 2.7.8.5 | AH67_RS04340 and AH67_RS05935 and AH67_RS04190 | -
Lysophospholipase L2 (2-acylglycerophosphoethanolamine, n-C14:0) | H2O + 2-Acyl-sn-glycero-3-phosphoethanolamine tetradecanoyl <=> H+ + Glycerophosphoethanolamine + Myristic acid | cytosol | 3.1.1.5 | AH67_RS00435 | -
Lysophospholipase L2 (2-acylglycerophosphoethanolamine, n-C18:1) | H2O + 2-Acyl-sn-glycero-3-phosphoethanolamine octadec-11-enoyl <=> H+ + Glycerophosphoethanolamine + octadecenoate | cytosol | 3.1.1.5 | AH67_RS00435 | -
Lysophospholipase L2 (2-acylglycerophosphoethanolamine, n-C18:0) | H2O + 2-Acyl-sn-glycero-3-phosphoethanolamine (n-C18:0) <=> H+ + Glycerophosphoethanolamine + ocdca | cytosol | 3.1.1.5 | AH67_RS00435 | -
Lysophospholipase L1 (2-acylglycerophosphoethanolamine, n-C14:0) (periplasm) | H2O + 1-Acyl-sn-glycero-3-phosphoethanolamine tetradecanoyl <=> H+ + Glycerophosphoethanolamine + Myristic acid | cytosol | 3.1.1.5 | AH67_RS00435 | -
Lysophospholipase L1 (2-acylglycerophosphoethanolamine, n-C12:0) (periplasm) | H2O + 1-Acyl-sn-glycero-3-phosphoethanolamine dodecanoyl <=> H+ + Glycerophosphoethanolamine + ddca | cytosol | 3.1.1.5 | AH67_RS00435 | -
Lysophospholipase L1 (2-acylglycerophosphoethanolamine, n-C16:0) (periplasm) | H2O + 1-Acyl-sn-glycero-3-phosphoethanolamine hexadecanoyl <=> H+ + Palmitate + Glycerophosphoethanolamine | cytosol | 3.1.1.5 | AH67_RS00435 | -
Lysophospholipase L1 (2-acylglycerophosphoglycerol, n-C16:0) (periplasm) | H2O + 1-Acyl-sn-glycero-3-phosphoglycerol hexadecanoyl <=> H+ + Palmitate + Glycerophosphoglycerol | cytosol | 3.1.1.5 | AH67_RS00435 | -
Lysophospholipase L2 (2-acylglycerophosphoglycerol, n-C16:0) | H2O + 2-Acyl-sn-glycero-3-phosphoglycerol hexadecanoyl <=> H+ + Palmitate + Glycerophosphoglycerol | cytosol | 3.1.1.5 | AH67_RS00435 | -
Lysophospholipase L1 (2-acylglycerophosphoglycerol, n-C16:1) (periplasm) | H2O + 1-Acyl-sn-glycero-3-phosphoglycerol hexadec-9-enoyl <=> H+ + Glycerophosphoglycerol + hexadecenoate | cytosol | 3.1.1.5 | AH67_RS00435 | -
Lysophospholipase L2 (2-acylglycerophosphoglycerol, n-C12:0) | H2O + 2-Acyl-sn-glycero-3-phosphoglycerol dodecanoyl <=> H+ + ddca + Glycerophosphoglycerol | cytosol | 3.1.1.5 | AH67_RS00435 | -
Lysophospholipase L1 (2-acylglycerophosphoglycerol, n-C12:0) (periplasm) | H2O + 1-Acyl-sn-glycero-3-phosphoglycerol dodecanoyl <=> H+ + ddca + Glycerophosphoglycerol | cytosol | 3.1.1.5 | AH67_RS00435 | -
Lysophospholipase L1 (2-acylglycerophosphoglycerol, n-C18:0) (periplasm) | H2O + 1-Acyl-sn-glycero-3-phosphoglycerol octadecanoyl <=> H+ + ocdca + Glycerophosphoglycerol | cytosol | 3.1.1.5 | AH67_RS00435 | -
Lysophospholipase L2 (2-acylglycerophosphoglycerol, n-C18:0) | H2O + 2-Acyl-sn-glycero-3-phosphoglycerol octadecanoyl <=> H+ + ocdca + Glycerophosphoglycerol | cytosol | 3.1.1.5 | AH67_RS00435 | -
Phospholipase A1 (phosphatidylglycerol, n-C18:0) (periplasm) | H+ + ocdca + 2-Acyl-sn-glycero-3-phosphoglycerol octadecanoyl => H2O + Phosphatidylglycerol dioctadecanoyl | cytosol | 3.1.1.32 | - | -
Phospholipase A2 (phosphatidylethanolamine, n-C18:0) (periplasm) | 3 H+ + ocdca + L-2-Lysophosphatidylethanolamine => H2O + phosphatidylethanolamine dioctadecanoyl | cytosol | 3.1.1.4 | - | -
Lysophospholipase L1 (2-acylglycerophosphoglycerol, n-C14:1) (periplasm) | H2O + 1-Acyl-sn-glycero-3-phosphoglycerol tetradec-7-enoyl <=> H+ + Glycerophosphoglycerol + tetradecenoate | cytosol | 3.1.1.5 | AH67_RS00435 | -
Lysophospholipase L2 (2-acylglycerophosphoglycerol, n-C14:0) | H2O + 2-Acyl-sn-glycero-3-phosphoglycerol tetradecanoyl <=> H+ + Glycerophosphoglycerol + Myristic acid | cytosol | 3.1.1.5 | AH67_RS00435 | -
Lysophospholipase L2 (2-acylglycerophosphoglycerol, n-C18:1) | H2O + 2-Acyl-sn-glycero-3-phosphoglycerol octadec-11-enoyl <=> H+ + Glycerophosphoglycerol + octadecenoate | cytosol | 3.1.1.5 | AH67_RS00435 | -
Lysophospholipase L1 (2-acylglycerophosphoglycerol, n-C14:0) (periplasm) | H2O + 1-Acyl-sn-glycero-3-phosphoglycerol tetradecanoyl <=> H+ + Glycerophosphoglycerol + Myristic acid | cytosol | 3.1.1.5 | AH67_RS00435 | -
Lysophospholipase L1 (2-acylglycerophosphoglycerol, n-C18:1) (periplasm) | H2O + 1-Acyl-sn-glycero-3-phosphoglycerol octadec-11-enoyl <=> H+ + Glycerophosphoglycerol + octadecenoate | cytosol | 3.1.1.5 | AH67_RS00435 | -
Lysophospholipase L2 (2-acylglycerophosphoglycerol, n-C16:1) | H2O + 2-Acyl-sn-glycero-3-phosphoglycerol hexadec-9-enoyl <=> H+ + Glycerophosphoglycerol + hexadecenoate | cytosol | 3.1.1.5 | AH67_RS00435 | -
Lysophospholipase L2 (2-acylglycerophosphoethanolamine, n-C16:1) | H2O + 2-Acyl-sn-glycero-3-phosphoethanolamine hexadec-9-enoyl <=> H+ + Glycerophosphoethanolamine + hexadecenoate | cytosol | 3.1.1.5 | AH67_RS00435 | -
Lysophospholipase L1 (2-acylglycerophosphoethanolamine, n-C14:1) (periplasm) | H2O + 1-Acyl-sn-glycero-3-phosphoethanolamine tetradec-7-enoyl <=> H+ + Glycerophosphoethanolamine + tetradecenoate | cytosol | 3.1.1.5 | AH67_RS00435 | -
1-tetradecanoyl-sn-glycerol 3-phosphate O-acyltransferase (n-C14:0) | H+ + Myristoyl-ACP + 1-tetradecanoyl-sn-glycerol 3-phosphate => ACP + 1,2-ditetradecanoyl-sn-glycerol 3-phosphate | cytosol | 2.3.1.51 | AH67_RS05880 and AH67_RS01235 | -
1-octadecanoyl-sn-glycerol 3-phosphate O-acyltransferase (n-C18:0) | 2 H+ + Octadecanoyl-ACP + 1-octadecanoyl-sn-glycerol 3-phosphate <=> ACP + 1,2-dioctadecanoyl-sn-glycerol 3-phosphate | cytosol | 2.3.1.51 | AH67_RS05880 and AH67_RS01235 | -
CDP-diacylglycerol synthetase (n-C18:0) | CTP + 1,2-dioctadecanoyl-sn-glycerol 3-phosphate <=> PPi + H+ + CDP-1,2-dioctadecanoylglycerol | cytosol | 2.7.7.41 | AH67_RS04115 | -
Phosphatidylserine syntase (n-C18:0) | L-Serine + CDP-1,2-dioctadecanoylglycerol => CMP + 2 H+ + phosphatidylserine dioctadecanoyl | cytosol | 2.7.8.8 | - | -
Phosphatidylserine decarboxylase (n-C18:0) | 2 H+ + phosphatidylserine dioctadecanoyl => CO2 + phosphatidylethanolamine dioctadecanoyl | cytosol | 4.1.1.65 | - | -
CDP-diacylglycerol synthetase (n-C14:0) | CTP + 1,2-ditetradecanoyl-sn-glycerol 3-phosphate <=> PPi + H+ + CDP-1,2-ditetradecanoylglycerol | cytosol | 2.7.7.41 | AH67_RS04115 | -
1-tetradecanoyl-sn-glycerol 3-phosphate O-acyltransferase (n-C12:0) | H+ + Dodecanoyl-ACP + 1-dodecanoyl-sn-glycerol 3-phosphate => ACP + 1,2-didodecanoyl-sn-glycerol 3-phosphate | cytosol | 2.3.1.51 | AH67_RS05880 and AH67_RS01235 | -
CDP-diacylglycerol synthetase (n-C12:0) | CTP + 1,2-didodecanoyl-sn-glycerol 3-phosphate <=> PPi + H+ + CDP-1,2-didodecanoylglycerol | cytosol | 2.7.7.41 | AH67_RS04115 | -
sn-Glycero-3-phosphocholine glycerophosphohydrolase | H2O + Glycerophosphocholine => H+ + Glycerol-3-phosphate + Choline | cytosol | 3.1.4.2, 3.1.4.46 | AH67_RS00905 | -
1-hexadecanoyl-sn-glycerol 3-phosphate O-acyltransferase (n-C16:0) | H+ + Palmitoyl-ACP + 1-hexadecanoyl-sn-glycerol 3-phosphate => ACP + 1,2-dihexadecanoyl-sn-glycerol 3-phosphate | cytosol | 2.3.1.51 | AH67_RS05880 and AH67_RS01235 | -
CDP-diacylglycerol synthetase (n-C16:0) | CTP + 1,2-dihexadecanoyl-sn-glycerol 3-phosphate <=> PPi + H+ + CDP-1,2-dihexadecanoylglycerol | cytosol | 2.7.7.41 | AH67_RS04115 | -
Lysophospholipase L1 (2-acylglycerophosphotidate, n-C14:1) (periplasm) | H2O + 1-tetradec-7-enoyl-sn-glycerol 3-phosphate => 2 H+ + Glycerol-3-phosphate + tetradecenoate | cytosol | 3.1.1.5 | AH67_RS00435 | -
1-tetradec-7-enoyl-sn-glycerol 3-phosphate O-acyltransferase (n-C14:1) | H+ + Tetradecenoyl-ACP + 1-tetradec-7-enoyl-sn-glycerol 3-phosphate => ACP + 1,2-ditetradec-7-enoyl-sn-glycerol 3-phosphate | cytosol | 2.3.1.51 | AH67_RS05880 and AH67_RS01235 | -
CDP-diacylglycerol synthetase (n-C14:1) | CTP + 1,2-ditetradec-7-enoyl-sn-glycerol 3-phosphate <=> PPi + H+ + CDP-1,2-ditetradec-7-enoylglycerol | cytosol | 2.7.7.41 | AH67_RS04115 | -
Lysophospholipase L2 (2-acylglycerophosphoglycerol, n-C14:1) | H2O + 2-Acyl-sn-glycero-3-phosphoglycerol tetradec-7-enoyl => H+ + Glycerophosphoglycerol + tetradecenoate | cytosol | 3.1.1.5 | AH67_RS00435 | -
1-octadec-7-enoyl-sn-glycerol 3-phosphate O-acyltransferase (n-C18:1) | H+ + Octadecenoyl-ACP + 1-octadec-11-enoyl-sn-glycerol 3-phosphate => ACP + 1,2-dioctadec-11-enoyl-sn-glycerol 3-phosphate | cytosol | 2.3.1.51 | AH67_RS05880 and AH67_RS01235 | -
CDP-diacylglycerol synthetase (n-C18:1) | CTP + 1,2-dioctadec-11-enoyl-sn-glycerol 3-phosphate <=> PPi + H+ + CDP-1,2-dioctadec-11-enoylglycerol | cytosol | 2.7.7.41 | AH67_RS04115 | -
Lysophospholipase L2 (2-acylglycerophosphoethanolamine, n-C14:1) | H2O + 2-Acyl-sn-glycero-3-phosphoethanolamine tetradec-7-enoyl => H+ + Glycerophosphoethanolamine + tetradecenoate | cytosol | 3.1.1.5 | AH67_RS00435 | -
1-hexadec-7-enoyl-sn-glycerol 3-phosphate O-acyltransferase (n-C16:1) | H+ + Hexadecenoyl-ACP + 1-hexadec-9-enoyl-sn-glycerol 3-phosphate => ACP + 1,2-dihexadec-9-enoyl-sn-glycerol 3-phosphate | cytosol | 2.3.1.51 | AH67_RS05880 and AH67_RS01235 | -
CDP-diacylglycerol synthetase (n-C16:1) | CTP + 1,2-dihexadec-9-enoyl-sn-glycerol 3-phosphate <=> PPi + H+ + CDP-1,2-dihexadec-9-enoylglycerol | cytosol | 2.7.7.41 | AH67_RS04115 | -
Lysophospholipase L1 (2-acylglycerophosphoethanolamine, n-C18:0) (periplasm) | H2O + H+ + L-2-Lysophosphatidylethanolamine => Glycerophosphoethanolamine + ocdca | cytosol | 3.1.1.5 | AH67_RS00435 | -
Lysophospholipase L2 (2-acylglycerophosphotidate, n-C14:1) | H2O + 2-tetradec-7-enoyl-sn-glycerol 3-phosphate => 2 H+ + Glycerol-3-phosphate + tetradecenoate | cytosol | 3.1.1.5 | AH67_RS00435 | -

Subsystem: Glycerophospholipid metabolism